Cysteine and methionine metabolism in Lacticaseibacillus paracasei
Subsystem of Lactobacillus paracasei strain DSM 20207 (Tjmoutinho/Lactobacillus), a genome-scale metabolic model of Lacticaseibacillus paracasei. It holds 11 reactions and 14 genes.
The model file names no subsystems; reactions are grouped by the subsystem or pathway that their identifiers have in BiGG, VMH, KEGG or MetaCyc, so a group may be only a fragment of its pathway.

reaction | equation | compartment | EC | gene rule | PMID
rxn00423_c: acetyl-CoA:L-serine O-acetyltransferase | Acetyl-CoA + L-Serine -> CoA + O-Acetyl-L-serine | cytosol | 2.3.1.30 | 1597_._16_._peg_._3135 | -
rxn00649_c: O3-acetyl-L-serine:hydrogen-sulfide 2-amino-2-carboxyethyltransferase | H2S + O-Acetyl-L-serine -> Acetate + L-Cysteine | cytosol | 2.5.1.47, 2.5.1.65 | 1597_._16_._peg_._2582 | -
rxn00566_c: L-Cysteine hydrogen-sulfide-lyase (deaminating; pyruvate-forming) | H2O + L-Cysteine -> NH3 + Pyruvate + H+ + H2S | cytosol | 4.1.99.1, 4.4.1.1, 4.4.1.28 | (1597_._16_._peg_._2580 or 1597_._16_._peg_._3134) or 1597_._16_._peg_._1113 | -
rxn01021_c: Methylthioadenosine methylthioribohydrolase | H2O + 5-Methylthioadenosine <-> Adenine + 5-Methylthio-D-ribose | cytosol | 3.2.2.16, 3.2.2.9 | 1597_._16_._peg_._250 and 1597_._16_._peg_._250 | -
rxn00143_c: S-Adenosyl-L-homocysteine homocysteinylribohydrolase | H2O + S-Adenosyl-homocysteine <-> Adenine + S-Ribosylhomocysteine | cytosol | 3.2.2.9 | 1597_._16_._peg_._250 and 1597_._16_._peg_._250 | -
rxn02228_c: 3-Mercaptolactate:NAD+ oxidoreductase | NAD + 3-Mercaptolactate <-> NADH + H+ + Mercaptopyruvate | cytosol | 1.1.1.27 | 1597_._16_._peg_._1306 or 1597_._16_._peg_._1734 or 1597_._16_._peg_._228 or 1597_._16_._peg_._2436 | -
rxn00141_c: S-Adenosyl-L-homocysteine hydrolase | H2O + S-Adenosyl-homocysteine <-> Homocysteine + Adenosine | cytosol | 3.3.1.1 | 1597_._16_._peg_._2311 | -
rxn03052_c: 5-Methyltetrahydropteroyltri-L-glutamate:L-homocysteine S-methyltransferase | Homocysteine + 5-Methyltetrahydropteroyltri-L-glutamate <-> L-Methionine + Tetrahydropteroyltri-L-glutamate | cytosol | 2.1.1.14 | 1597_._16_._peg_._1724 | -
rxn00126_c: ATP:L-methionine S-adenosyltransferase | H2O + ATP + L-Methionine -> Phosphate + PPi + S-Adenosyl-L-methionine + H+ | cytosol | 2.5.1.6 | 1597_._16_._peg_._2907 | -
rxn00693_c: 5-Methyltetrahydrofolate:L-homocysteine S-methyltransferase | Homocysteine + 5-Methyltetrahydrofolate -> L-Methionine + Tetrahydrofolate | cytosol | 2.1.1.13 | - | -
rxn01304_c: Succinyl-CoA:L-homoserine O-succinyltransferase | Succinyl-CoA + L-Homoserine -> CoA + O-Succinyl-L-homoserine | cytosol | 2.3.1.46 | 1597_._16_._peg_._2583 | -